AC (cumbof/muODE): pyruvate fermentation to propanoate II (acrylate pathway)
Organism: an organism or community that the file does not name
4 reactions and 13 genes.

- Propionate + Lactoyl-CoA <-> H+ + L-Lactate + Propionyl-CoA in the cytosol. lactoyl-CoA:propanoate CoA-transferase (EC 2.8.3.1), encoded by (CP102254_1_1139 or CP102254_1_1522 or CP102254_1_3029 or CP102254_1_652) and CP102254_1_651.
- Acetyl-CoA + Propionate <-> Acetate + Propionyl-CoA in the cytosol. Acetyl-CoA:propanoate CoA-transferase (EC 2.8.3.1), encoded by (CP102254_1_1139 or CP102254_1_1522 or CP102254_1_3029 or CP102254_1_652) and CP102254_1_651.
- Acetate + Lactoyl-CoA <-> H+ + L-Lactate + Acetyl-CoA in the cytosol. rxn03798 (EC 2.8.3.1), encoded by (CP102254_1_1139 or CP102254_1_1522 or CP102254_1_3029 or CP102254_1_652) and CP102254_1_651.
- NADH + Acrylyl-CoA -> NAD + Propionyl-CoA in the cytosol. acryloyl-CoA reductase (EC 1.3.1.95), encoded by (CP102254_1_1077 or CP102254_1_2104 or CP102254_1_3288) and (CP102254_1_1078 or CP102254_1_1880 or CP102254_1_1883 or CP102254_1_2103 or CP102254_1_3289).

Genes: CP102254_1_1139, CP102254_1_1522, CP102254_1_3029, CP102254_1_652, CP102254_1_651, CP102254_1_1077, CP102254_1_2104, CP102254_1_3288, CP102254_1_1078, CP102254_1_1880, CP102254_1_1883, CP102254_1_2103, CP102254_1_3289